One subsystem of Klebsiella_pneumoniae_MGH_78578_SEED_model (yw595/SEED), a genome-scale metabolic model of Klebsiella pneumoniae subsp. pneumoniae MGH 78578: 4 reactions and 6 genes.

reaction | equation | compartment | EC | gene rule | PMID
L-Homoserine:NAD+ oxidoreductase | NAD + L-Homoserine <=> NADH + H+ + L-Aspartate4-semialdehyde | cytosol | 1.1.1.3 | (peg.2) or (peg.4276) | -
O-Phospho-L-homoserine phospho-lyase (adding water) | H2O + O-Phospho-L-homoserine => Phosphate + H+ + L-Threonine | cytosol | 4.2.99.2 | peg.4 | -
ATP:L-aspartate 4-phosphotransferase | ATP + L-Aspartate + H+ <=> ADP + 4-Phospho-L-aspartate | cytosol | 2.7.2.4 | (peg.2) or (peg.4276) or (peg.4430) | -
L-Aspartate-4-semialdehyde:NADP+ oxidoreductase (phosphorylating) | NADPH + 4-Phospho-L-aspartate => NADP + Phosphate + L-Aspartate4-semialdehyde | cytosol | 1.2.1.11 | (peg.2720) or (peg.3841) | -

Subsystem: Threonine and Homoserine Biosynthesis